De Novo Triacylglycerol Biosynthesis TG(18:1(11Z)/18:3(9Z,12Z,15Z)/22:1(13Z)) (SMP0022033, PW022908)

Organism: Homo sapiens
Category: Metabolic

Summary
A triglyceride (TG, triacylglycerol, TAG, or triacylglyceride) is an ester derived from glycerol and three fatty acids. Triglycerides are the main constituents of body fat in humans and other animals, as well as vegetable fat. They are also present in the blood to enable the bidirectional transference of adipose fat and blood glucose from the liver, and are a major component of human skin oils. (Wikipedia) De novo biosynthesis of triglycerides is also known as the phosphatidic acid pathway, and it is mainly associated with the liver and adipose tissue. All membrane-localized enzymes are coloured dark green in the image. First, dihydroxyacetone phosphate (or glycerone phosphate) from glycolysis is used by the cytosolic enzyme glycerol-3-phosphate dehydrogenase [NAD(+)] to synthesize sn-glycerol 3-phosphate. Second, the mitochondrial outer membrane enzyme glycerol-3-phosphate acyltransferase esterifies an acyl-group to the sn-1 position of sn-glycerol 3-phosphate to form 1-acyl-sn-glycerol 3-phosphate (lysophosphatidic acid or LPA). The next three steps are localized to the endoplasmic reticulum membrane. The enzyme 1-acyl-sn-glycerol-3-phosphate acyltransferase converts LPA into phosphatidic acid (1,2-diacyl-sn-glycerol 3-phosphate) by esterifying an acyl-group to the sn-2 position of the glycerol backbone. Next, magnesium-dependent phosphatidate phosphatase catalyzes the conversion of phosphatidic acid into diacylglycerol. Last, the enzyme diacylglycerol O-acyltransferase synthesizes triacylglycerol from diacylglycerol and a fatty acyl-CoA.

Proteins
Glycerol-3-phosphate acyltransferase 1, mitochondrial (GPAM, Q9HCL2); Glycerol-3-phosphate dehydrogenase [NAD(+)], cytoplasmic (GPD1, P21695); 1-acyl-sn-glycerol-3-phosphate acyltransferase alpha (AGPAT1, Q99943); Diacylglycerol O-acyltransferase 1 (DGAT1, O75907); Phosphatidate phosphatase LPIN1 (LPIN1, Q14693)

Metabolites
Coenzyme A; DG(18:1(11Z)/18:3(9Z,12Z,15Z)/0:0); Dihydroxyacetone phosphate; Erucoyl-CoA; Glycerol 3-phosphate; Hydrogen Ion; LPA(18:1(11Z)/0:0); NAD; NADH; PA(18:1(11Z)/18:3(9Z,12Z,15Z)); Phosphate; TG(18:1(11Z)/18:3(9Z,12Z,15Z)/22:1(13Z)); Water; alpha-Linolenoyl-CoA; cis-Vaccenoyl-CoA

Reactions and transport
1. NADH + Dihydroxyacetone phosphate + Hydrogen Ion => NAD + Glycerol 3-phosphate; catalyst: Glycerol-3-phosphate dehydrogenase [NAD(+)], cytoplasmic (GPD1)
2. Glycerol 3-phosphate + cis-Vaccenoyl-CoA => Coenzyme A + LPA(18:1(11Z)/0:0); catalyst: Glycerol-3-phosphate acyltransferase 1, mitochondrial (GPAM)
3. alpha-Linolenoyl-CoA + LPA(18:1(11Z)/0:0) => Coenzyme A + PA(18:1(11Z)/18:3(9Z,12Z,15Z)); catalyst: 1-acyl-sn-glycerol-3-phosphate acyltransferase alpha (AGPAT1)
4. Water + PA(18:1(11Z)/18:3(9Z,12Z,15Z)) => DG(18:1(11Z)/18:3(9Z,12Z,15Z)/0:0) + Phosphate; catalyst: Phosphatidate phosphatase LPIN1 (LPIN1)
5. DG(18:1(11Z)/18:3(9Z,12Z,15Z)/0:0) + Erucoyl-CoA => Coenzyme A + TG(18:1(11Z)/18:3(9Z,12Z,15Z)/22:1(13Z)); catalyst: Diacylglycerol O-acyltransferase 1 (DGAT1)

Linked pathways
Glycolysis via Dihydroxyacetone phosphate

References
PMID 18238778, PMID 21873652, PMID 16214399, PMID 8944226, PMID 24549054, PMID 7772607, PMID 14702039, PMID 17974005